Homologous recombination - Staphylococcus aureus subsp. aureus LGA251 (MRSA)
KEGG pathway suf03440
Organism: Staphylococcus aureus subsp. aureus LGA251 (MRSA) (Prokaryotes > Bacteria > Bacilli > Staphylococcus)
Projected from a reference pathway through KEGG orthologs, so not all of it need apply to this organism.
Class: Genetic Information Processing > Replication and repair

## Genes
SARLGA251_15380: putative single-stranded-DNA-specific exonuclease [K07462; EC 3.1.-.-]
ssb (SARLGA251_03280): putative single-strand DNA-binding protein [K03111]
SARLGA251_07880: phage protein [K03111]
SARLGA251_18980: putative single strand DNA-binding protein [K03111]
recF (SARLGA251_00040): DNA replication and repair protein RecF [K03629]
SARLGA251_14720: putative recombination protein O [K03584]
recR (SARLGA251_04130): putative recombination protein [K06187]
recA (SARLGA251_11960): recombinase A [K03553]
polA (SARLGA251_15820): DNA polymerase I [K02335; EC 2.7.7.7]
ruvA (SARLGA251_15440): Holliday junction DNA helicase RuvA [K03550]
ruvB (SARLGA251_15430): Holliday junction DNA helicase [K03551; EC 5.6.2.4]
recG (SARLGA251_11380): ATP-dependent DNA helicase [K03655; EC 5.6.2.4]
SARLGA251_15220: conserved hypothetical protein [K03581; EC 3.1.11.5]
dnaE (SARLGA251_15940): DNA polymerase III alpha subunit [K02337; EC 2.7.7.7]
polC (SARLGA251_11750): DNA polymerase III PolC-type [K03763; EC 2.7.7.7]
dnaN (SARLGA251_00020): DNA polymerase III, beta chain [K02338; EC 2.7.7.7]
dnaX (SARLGA251_04110): DNA polymerase III, tau subunit [K02343; EC 2.7.7.7]
SARLGA251_14920: conserved hypothetical protein [K02340; EC 2.7.7.7]
holB (SARLGA251_04180): putative DNA polymerase III, delta' subunit [K02341; EC 2.7.7.7]
SARLGA251_17760: putative exonuclease [K02342; EC 2.7.7.7]
priA (SARLGA251_11230): primosomal protein n' [K04066; EC 5.6.2.4]
